A KEGG organism pathway
Organism: Alteromonas sp. B31-7 (Prokaryotes > Bacteria > other Gammaproteobacteria > Alteromonas)
The steps and any description are KEGG's general ones. This genome's genes are matched to them by orthology.
Only part of this genome's gene assignments is listed here.

Reaction sequence 1
1) Acetyl-CoA <=> Acetyl phosphate. Acetyl-CoA + Orthophosphate <=> CoA + Acetyl phosphate (R00230, EC 2.3.1.8). Catalysed by phosphate acetyltransferase: pta (IUA53_12005).
2) Acetyl phosphate <=> Acetate. ATP + Acetate <=> ADP + Acetyl phosphate (R00315, EC 2.7.2.1). Catalysed by acetate kinase: IUA53_12010.

Further reactions
* L-Cysteate => Taurine. L-Cysteate <=> Taurine + CO2 (R01682, EC 4.1.1.15). Catalysed by glutamate decarboxylase: panP (IUA53_02120).
* L-Glutamate => 2-Oxoglutarate. L-Glutamate + NAD+ + H2O <=> 2-Oxoglutarate + Ammonia + NADH + H+ (R00243, EC 1.4.1.2). Catalysed by glutamate dehydrogenase: IUA53_09490.
* Taurine => 5-L-Glutamyl-taurine. (5-L-Glutamyl)-peptide + Taurine <=> Peptide + 5-L-Glutamyl-taurine (R01687, EC 2.3.2.2). Catalysed by gamma-glutamyltranspeptidase / glutathione hydrolase: ggt (IUA53_10610), ggt (IUA53_17555), ggt (IUA53_18065).
* L-Alanine <=> Pyruvate. L-Alanine + NAD+ + H2O <=> Pyruvate + Ammonia + NADH + H+ (R00396, EC 1.4.1.1). Catalysed by alanine dehydrogenase: ald (IUA53_10295).
* 3-Sulfino-L-alanine => Hypotaurine. 3-Sulfino-L-alanine <=> Hypotaurine + CO2 (R02466, EC 4.1.1.15). Catalysed by glutamate decarboxylase: panP.

The pathway described above: Taurine and hypotaurine metabolism - Alteromonas sp. B31-7
KEGG pathway altb00430
Class: Metabolism > Metabolism of other amino acids

Modules complete in this genome
* Phosphate acetyltransferase-acetate kinase pathway, acetyl-CoA => acetate (M00579)
